Glycine, serine and threonine metabolism in Borrelia hermsii DAH
Subsystem of 314723.4 (emmamglass/PATHGENN), a genome-scale metabolic model of Borrelia hermsii DAH. It holds 4 reactions and 3 genes.
The model file names no subsystems; reactions are grouped by the subsystem or pathway that their identifiers have in BiGG, VMH, KEGG or MetaCyc, so a group may be only a fragment of its pathway.
Identifiers like kci:CKCE_0405 are KEGG genes, often of other species, which seem to stand in for this genome's matching genes.

1. Aspartate-Semialdehyde Dehydrogenase, EC 1.2.1.11
   4-Phospho-L-aspartate + NADPH + H+ ⇌ L-Aspartate4-semialdehyde + NADP + Phosphate  (cytosol)
   Genes: kci:CKCE_0405

2. Creatine amidinohydrolase, EC 3.5.3.3
   Creatine + H2O → Urea + Sarcosine  (cytosol)
   Genes: sagu:CDO87_10985

3. 5,10-Methylenetetrahydrofolate:glycine hydroxymethyltransferase, EC 2.1.2.1
   L-Serine + Tetrahydrofolate ⇌ 5-10-Methylenetetrahydrofolate + H2O + Glycine  (cytosol)
   Genes: bhr:BH0601

4. L-Serine Hydro-Lyase (Adding Hydrogen Sulfide, L-Cysteine-Forming), EC 4.2.1.22
   L-Serine + H+ + H2S ⇌ H2O + L-Cysteine  (cytosol)